Amino acids and related molecules in Turicibacter sanguinis 2789STDY5834851
Subsystem of EMBL GEMs Turicibacter sanguinis 2789STDY5834851, a genome-scale metabolic model of Turicibacter sanguinis 2789STDY5834851. It holds 8 reactions and 4 genes.
The model file names no subsystems; reactions are grouped by the subsystem or pathway that their identifiers have in BiGG, VMH, KEGG or MetaCyc, so a group may be only a fragment of its pathway.

- Acetyl-CoA + H2O + 2,3,4,5-Tetrahydrodipicolinate => CoA + N Acetyl L 2 amino 6 oxopimelate in the cytosol. Tetrahydrodipicolinate acetyltransferase (EC 2.3.1.-, 2.3.1.89), encoded by WP_055243260.1.
- L-Glutamate + N Acetyl L 2 amino 6 oxopimelate => 2-Oxoglutarate + N6 Acetyl LL 2 6 diaminopimelate in the cytosol. Acetyl L L diaminopimelate aminotransferase, encoded by WP_055275968.1.
- H2O + N6 Acetyl LL 2 6 diaminopimelate <=> LL-2,6-Diaminoheptanedioate + Acetate in the cytosol. N6 acetyl LL 2 6 diaminoheptanedioate amidohydrolase, encoded by WP_055277263.1.
- Reduced thioredoxin + L Methionine S oxide => H2O + L-Methionine + Oxidized thioredoxin in the cytosol. L methionine S oxide reductase  trdrd (EC 1.8.4.13, 1.8.4.14), no gene assigned.
- Hydrogen peroxide + L-Methionine => H2O + L methionine R oxide in the cytosol. L methionine R oxide  H2O2, encoded by WP_055276184.1.
- Reduced thioredoxin + L methionine R oxide => H2O + L-Methionine + Oxidized thioredoxin in the cytosol. L methionine R oxide reductase  trdrd, encoded by WP_055276184.1.
- N2-Acetyl-L-ornithine + L-Glutamate <=> N-Acetyl-L-glutamate + L Ornithine in the cytosol. Ornithine transacetylase (EC 2.3.1.35), no gene assigned.
- H2O + S-Ribosyl-L-homocysteine => L-Homocysteine + D-Ribose in the cytosol. 5 deoxyribos 5 ylhomocysteinase (EC 4.4.1.21), no gene assigned.